Fatty acid elongation in an organism or community that the file does not name
Subsystem of M_xanthus_model_V5_5 (BondonMickael/M_xanthus-E_coli-Predation), a genome-scale metabolic model of an organism or community that the file does not name. It holds 19 reactions and 16 genes.
The model file names no subsystems; reactions are grouped by the subsystem or pathway that their identifiers have in BiGG, VMH, KEGG or MetaCyc, so a group may be only a fragment of its pathway.

1. (S)-3-Hydroxyhexadecanoyl-CoA:NAD+ oxidoreductase, EC 1.1.1.35, 1.1.1.211
   (S)-3-Hydroxyhexadecanoyl-CoA + NAD <-> 3-Oxopalmitoyl-CoA + H+ + NADH  (cytosol)
   Genes: (MXAN_5371 and MXAN_5136 and MXAN_3800 and MXAN_6987) or MXAN_5136
   Rhea 31162; KEGG R04737; MetaNetX MNXR100548

2. myristoyl-CoA:acetylCoA C-myristoyltransferase, EC 2.3.1.16, 2.3.1.155
   Acetyl-CoA + Myristoyl-CoA <-> 3-Oxopalmitoyl-CoA + CoA  (cytosol)
   Genes: MXAN_6988 or (MXAN_3791 and MXAN_5372 and MXAN_2963 and MXAN_5883) or MXAN_5135
   Rhea 18164, 18163; KEGG R03991; MetaNetX MNXR95203

3. Hexanoyl-CoA:acetyl-CoA C-acyltransferase, EC 2.3.1.16
   Acetyl-CoA + Hexanoyl-CoA <-> 3-Oxooctanoyl-CoA + CoA  (cytosol)
   Genes: MXAN_6988 or (MXAN_3791 and MXAN_5372 and MXAN_2963 and MXAN_5883) or MXAN_5135
   Rhea 31206; KEGG R04747; MetaNetX MNXR109092

4. (S)-Hydroxyoctanoyl-CoA:NAD+ oxidoreductase, EC 1.1.1.35, 1.1.1.211
   (S)-Hydroxyoctanoyl-CoA + NAD <-> 3-Oxooctanoyl-CoA + H+ + NADH  (cytosol)
   Genes: (MXAN_5371 and MXAN_5136 and MXAN_3800 and MXAN_6987) or MXAN_5136
   Rhea 31198; KEGG R04745; MetaNetX MNXR100544

5. (S)-Hydroxydecanoyl-CoA hydro-lyase, EC 4.2.1.17, 4.2.1.74
   (S)-Hydroxydecanoyl-CoA <-> (2E)-Decenoyl-CoA + H2O  (cytosol)
   Genes: MXAN_2712 and MXAN_5371 and MXAN_2034 and MXAN_6608 and MXAN_5549 and MXAN_6987 and MXAN_7157
   Rhea 31194; KEGG R04744; MetaNetX MNXR97889

6. (S)-3-Hydroxydodecanoyl-CoA hydro-lyase, EC 4.2.1.17, 4.2.1.74
   (S)-3-Hydroxydodecanoyl-CoA <-> H2O + (2E)-Dodecenoyl-CoA  (cytosol)
   Genes: MXAN_2712 and MXAN_5371 and MXAN_2034 and MXAN_6608 and MXAN_5549 and MXAN_6987 and MXAN_7157
   Rhea 31078; KEGG R04170; MetaNetX MNXR97890

7. (S)-3-Hydroxytetradecanoyl-CoA:NAD+ oxidoreductase, EC 1.1.1.35, 1.1.1.211
   (S)-3-Hydroxytetradecanoyl-CoA + NAD <-> 3-Oxotetradecanoyl-CoA + H+ + NADH  (cytosol)
   Genes: (MXAN_5371 and MXAN_5136 and MXAN_3800 and MXAN_6987) or MXAN_5136
   Rhea 31170; KEGG R04739; MetaNetX MNXR100547

8. Lauroyl-CoA:acetyl-CoA C-acyltransferase, EC 2.3.1.16
   Acetyl-CoA + Lauroyl-CoA <-> 3-Oxotetradecanoyl-CoA + CoA  (cytosol)
   Genes: MXAN_6988 or (MXAN_3791 and MXAN_5372 and MXAN_2963 and MXAN_5883) or MXAN_5135
   Rhea 31094; KEGG R03858; MetaNetX MNXR95201

9. (S)-3-Hydroxyhexadecanoyl-CoA hydro-lyase, EC 4.2.1.17, 4.2.1.74
   (S)-3-Hydroxyhexadecanoyl-CoA <-> H2O + (2E)-Hexadecenoyl-CoA  (cytosol)
   Genes: MXAN_2712 and MXAN_5371 and MXAN_2034 and MXAN_6608 and MXAN_5549 and MXAN_6987 and MXAN_7157
   Rhea 31166; KEGG R04738; MetaNetX MNXR97892

10. (S)-Hydroxydecanoyl-CoA:NAD+ oxidoreductase, EC 1.1.1.35, 1.1.1.211
   (S)-Hydroxydecanoyl-CoA + NAD <-> 3-Oxodecanoyl-CoA + H+ + NADH  (cytosol)
   Genes: (MXAN_5371 and MXAN_5136 and MXAN_3800 and MXAN_6987) or MXAN_5136
   Rhea 31190; KEGG R04743; MetaNetX MNXR100545

11. Octanoyl-CoA:acetyl-CoA C-acyltransferase, EC 2.3.1.16
   Acetyl-CoA + Octanoyl-CoA <-> 3-Oxodecanoyl-CoA + CoA  (cytosol)
   Genes: MXAN_6988 or (MXAN_3791 and MXAN_5372 and MXAN_2963 and MXAN_5883) or MXAN_5135
   Rhea 31090; KEGG R03778; MetaNetX MNXR95198

12. (S)-Hydroxyoctanoyl-CoA hydro-lyase, EC 4.2.1.17, 4.2.1.74
   (S)-Hydroxyoctanoyl-CoA <-> H2O + (2E)-Octenoyl-CoA  (cytosol)
   Genes: MXAN_2712 and MXAN_5371 and MXAN_2034 and MXAN_6608 and MXAN_5549 and MXAN_6987 and MXAN_7157
   Rhea 31202; KEGG R04746; MetaNetX MNXR97888

13. Decanoyl-CoA:acetyl-CoA C-acyltransferase, EC 2.3.1.16
   Acetyl-CoA + Decanoyl-CoA <-> 3-Oxododecanoyl-CoA + CoA  (cytosol)
   Genes: MXAN_6988 or (MXAN_3791 and MXAN_5372 and MXAN_2963 and MXAN_5883) or MXAN_5135
   Rhea 31186; KEGG R04742; MetaNetX MNXR95200

14. (S)-3-Hydroxydodecanoyl-CoA:NAD+ oxidoreductase, EC 1.1.1.35, 1.1.1.211
   (S)-3-Hydroxydodecanoyl-CoA + NAD <-> 3-Oxododecanoyl-CoA + H+ + NADH  (cytosol)
   Genes: (MXAN_5371 and MXAN_5136 and MXAN_3800 and MXAN_6987) or MXAN_5136
   Rhea 31182; KEGG R04741; MetaNetX MNXR100546

15. (S)-Hydroxyhexanoyl-CoA:NAD+ oxidoreductase, EC 1.1.1.35, 1.1.1.211
   (S)-Hydroxyhexanoyl-CoA + NAD <-> 3-Oxohexanoyl-CoA + H+ + NADH  (cytosol)
   Genes: (MXAN_5371 and MXAN_5136 and MXAN_3800 and MXAN_6987) or MXAN_5136
   Rhea 31146; KEGG R04748; MetaNetX MNXR100543

16. butanoyl-CoA:acetyl-CoA C-butanoyltransferase [c], EC 2.3.1.16, 2.3.1.9
   Acetyl-CoA + Butyryl-CoA <-> 3-Oxohexanoyl-CoA + CoA  (cytosol)
   Genes: MXAN_6988 or (MXAN_3791 and MXAN_5372 and MXAN_2963 and MXAN_5883) or (MXAN_3791 and MXAN_5883) or MXAN_5135
   Rhea 31114; KEGG R01177; MetaNetX MNXR95196

17. Palmitoyl-CoA hydrolase, EC 3.1.2.22, 3.1.2.2
   H2O + Palmitoyl-CoA <-> CoA + H+ + Palmitate  (cytosol)
   Genes: MXAN_3828
   Rhea 16648; KEGG R01274; MetaNetX MNXR99131

18. (S)-3-Hydroxytetradecanoyl-CoA hydro-lyase, EC 4.2.1.17, 4.2.1.74
   (S)-3-Hydroxytetradecanoyl-CoA <-> H2O + (2E)-Tetradecenoyl-CoA  (cytosol)
   Genes: MXAN_2712 and MXAN_5371 and MXAN_2034 and MXAN_6608 and MXAN_5549 and MXAN_6987 and MXAN_7157
   Rhea 31174; KEGG R04740; MetaNetX MNXR97891

19. (S)-Hydroxyhexanoyl-CoA hydro-lyase, EC 4.2.1.17, 4.2.1.74, 4.2.1.-
   (S)-Hydroxyhexanoyl-CoA <-> H2O + (2E)-Hexenoyl-CoA  (cytosol)
   Genes: MXAN_2712 and MXAN_5371 and MXAN_2034 and MXAN_6608 and MXAN_5549 and MXAN_6987 and MXAN_7157
   Rhea 30550; KEGG R04749; MetaNetX MNXR97886